# Metabolic pathways - Halomonas piscis (part 2 of 7)
KEGG pathway hpis01100
Organism: Halomonas piscis (Prokaryotes > Bacteria > other Gammaproteobacteria > Halomonas)
Projected from a reference pathway through KEGG orthologs, so not all of it need apply to this organism.

## Heme biosynthesis, plants and bacteria, glutamate => heme (module M00121, complete in this genome)
(8) Coproporphyrinogen III <=> Protoporphyrinogen IX. Coproporphyrinogen III + Oxygen <=> Protoporphyrinogen IX + 2 CO2 + 2 H2O (R03220, EC 1.3.3.3). Catalysed by coproporphyrinogen III oxidase: hemF (P1P91_03930). Alternatively: Coproporphyrinogen III + 2 S-Adenosyl-L-methionine <=> Protoporphyrinogen IX + 2 CO2 + 2 L-Methionine + 2 5'-Deoxyadenosine (R06895, EC 1.3.98.3). Catalysed by oxygen-independent coproporphyrinogen III oxidase: hemN (P1P91_11860), hemN (P1P91_12510).
(9) Protoporphyrinogen IX <=> Protoporphyrin. Protoporphyrinogen IX + 3 Acceptor <=> Protoporphyrin + 3 Reduced acceptor (R12605, EC 1.3.99.-). Catalysed by protoporphyrinogen IX oxidase: hemJ (P1P91_00545).
(10) Protoporphyrin <=> Heme. Protoporphyrin + Fe2+ <=> Heme + 2 H+ (R00310, EC 4.98.1.1). Catalysed by protoporphyrin/coproporphyrin ferrochelatase: hemH (P1P91_05340).

## Lysine biosynthesis, succinyl-DAP pathway, aspartate => lysine (module M00016, complete in this genome)
(1) L-Aspartate <=> 4-Phospho-L-aspartate. ATP + L-Aspartate <=> ADP + 4-Phospho-L-aspartate (R00480, EC 2.7.2.4). Catalysed by aspartate kinase: P1P91_11710.
(2) 4-Phospho-L-aspartate <=> L-Aspartate 4-semialdehyde. L-Aspartate 4-semialdehyde + Orthophosphate + NADP+ <=> 4-Phospho-L-aspartate + NADPH + H+ (R02291, EC 1.2.1.11). Catalysed by aspartate-semialdehyde dehydrogenase: asd (P1P91_09465).
(3) L-Aspartate 4-semialdehyde <=> (2S,4S)-4-Hydroxy-2,3,4,5-tetrahydrodipicolinate. L-Aspartate 4-semialdehyde + Pyruvate <=> (2S,4S)-4-Hydroxy-2,3,4,5-tetrahydrodipicolinate + H2O (R10147, EC 4.3.3.7). Catalysed by 4-hydroxy-tetrahydrodipicolinate synthase: dapA (P1P91_12630), dapA (P1P91_13055).
(4) (2S,4S)-4-Hydroxy-2,3,4,5-tetrahydrodipicolinate <=> 2,3,4,5-Tetrahydrodipicolinate. 2,3,4,5-Tetrahydrodipicolinate + NAD+ + H2O <=> (2S,4S)-4-Hydroxy-2,3,4,5-tetrahydrodipicolinate + NADH + H+ (R04198, EC 1.17.1.8). Catalysed by 4-hydroxy-tetrahydrodipicolinate reductase: dapB (P1P91_02780). Alternatively: 2,3,4,5-Tetrahydrodipicolinate + NADP+ + H2O <=> (2S,4S)-4-Hydroxy-2,3,4,5-tetrahydrodipicolinate + NADPH + H+ (R04199, EC 1.17.1.8). Catalysed by 4-hydroxy-tetrahydrodipicolinate reductase: dapB.
(5) 2,3,4,5-Tetrahydrodipicolinate <=> N-Succinyl-2-L-amino-6-oxoheptanedioate. Succinyl-CoA + 2,3,4,5-Tetrahydrodipicolinate + H2O <=> CoA + N-Succinyl-2-L-amino-6-oxoheptanedioate (R04365, EC 2.3.1.117). Catalysed by 2,3,4,5-tetrahydropyridine-2,6-dicarboxylate N-succinyltransferase: dapD (P1P91_03510).
(6) N-Succinyl-2-L-amino-6-oxoheptanedioate <=> N-Succinyl-LL-2,6-diaminoheptanedioate. N-Succinyl-LL-2,6-diaminoheptanedioate + 2-Oxoglutarate <=> N-Succinyl-2-L-amino-6-oxoheptanedioate + L-Glutamate (R04475, EC 2.6.1.17). Catalysed by acetylornithine/N-succinyldiaminopimelate aminotransferase: P1P91_04955.
(7) N-Succinyl-LL-2,6-diaminoheptanedioate <=> LL-2,6-Diaminoheptanedioate. N-Succinyl-LL-2,6-diaminoheptanedioate + H2O <=> Succinate + LL-2,6-Diaminoheptanedioate (R02734, EC 3.5.1.18). Catalysed by succinyl-diaminopimelate desuccinylase: dapE (P1P91_03505).
(8) LL-2,6-Diaminoheptanedioate <=> meso-2,6-Diaminoheptanedioate (R02735, EC 5.1.1.7). Catalysed by diaminopimelate epimerase: dapF (P1P91_01585).
(9) meso-2,6-Diaminoheptanedioate <=> L-Lysine. meso-2,6-Diaminoheptanedioate <=> L-Lysine + CO2 (R00451, EC 4.1.1.20). Catalysed by diaminopimelate decarboxylase: lysA (P1P91_01580).

## Riboflavin biosynthesis, plants and bacteria, GTP => riboflavin/FMN/FAD (module M00125, complete in this genome)
(1) GTP <=> 2,5-Diamino-6-(5-phospho-D-ribosylamino)pyrimidin-4(3H)-one. GTP + 4 H2O <=> Formate + 2,5-Diamino-6-(5-phospho-D-ribosylamino)pyrimidin-4(3H)-one + 2 Orthophosphate (R00425, EC 3.5.4.25). Catalysed by GTP cyclohydrolase II: ribA (P1P91_01880); 3,4-dihydroxy 2-butanone 4-phosphate synthase / GTP cyclohydrolase II: ribBA (P1P91_06105).
(2) 2,5-Diamino-6-(5-phospho-D-ribosylamino)pyrimidin-4(3H)-one <=> 5-Amino-6-(5'-phosphoribosylamino)uracil. 2,5-Diamino-6-(5-phospho-D-ribosylamino)pyrimidin-4(3H)-one + H2O <=> 5-Amino-6-(5'-phosphoribosylamino)uracil + Ammonia (R03459, EC 3.5.4.26). Catalysed by diaminohydroxyphosphoribosylaminopyrimidine deaminase / 5-amino-6-(5-phosphoribosylamino)uracil reductase: ribD (P1P91_06100).
(3) 5-Amino-6-(5'-phosphoribosylamino)uracil <=> 5-Amino-6-(5'-phospho-D-ribitylamino)uracil. 5-Amino-6-(5'-phospho-D-ribitylamino)uracil + NADP+ <=> 5-Amino-6-(5'-phosphoribosylamino)uracil + NADPH + H+ (R03458, EC 1.1.1.193). Catalysed by diaminohydroxyphosphoribosylaminopyrimidine deaminase / 5-amino-6-(5-phosphoribosylamino)uracil reductase: ribD.
(4) 5-Amino-6-(5'-phospho-D-ribitylamino)uracil <=> 5-Amino-6-(1-D-ribitylamino)uracil. 5-Amino-6-(5'-phospho-D-ribitylamino)uracil + H2O <=> 5-Amino-6-(1-D-ribitylamino)uracil + Orthophosphate (R07280, EC 3.1.3.104). Catalysed by FMN hydrolase / 5-amino-6-(5-phospho-D-ribitylamino)uracil phosphatase: P1P91_01600.
(5) New starting compound: D-Ribulose 5-phosphate <=> L-3,4-Dihydroxybutan-2-one 4-phosphate. D-Ribulose 5-phosphate <=> L-3,4-Dihydroxybutan-2-one 4-phosphate + Formate (R07281, EC 4.1.99.12). Catalysed by 3,4-dihydroxy 2-butanone 4-phosphate synthase / GTP cyclohydrolase II: ribBA.
(6) 5-Amino-6-(1-D-ribitylamino)uracil + L-3,4-Dihydroxybutan-2-one 4-phosphate <=> 6,7-Dimethyl-8-(D-ribityl)lumazine. 5-Amino-6-(1-D-ribitylamino)uracil + L-3,4-Dihydroxybutan-2-one 4-phosphate <=> 6,7-Dimethyl-8-(D-ribityl)lumazine + 2 H2O + Orthophosphate (R04457, EC 2.5.1.78). Catalysed by 6,7-dimethyl-8-ribityllumazine synthase: ribE (P1P91_06110).
(7) 6,7-Dimethyl-8-(D-ribityl)lumazine <=> Riboflavin. 2 6,7-Dimethyl-8-(D-ribityl)lumazine <=> Riboflavin + 5-Amino-6-(1-D-ribitylamino)uracil (R00066, EC 2.5.1.9). Catalysed by riboflavin synthase: P1P91_07645.
(8) Riboflavin <=> FMN. ATP + Riboflavin <=> ADP + FMN (R00549, EC 2.7.1.26). Catalysed by riboflavin kinase / FMN adenylyltransferase: ribF (P1P91_02610).
(9) FMN <=> FAD. ATP + FMN <=> Diphosphate + FAD (R00161, EC 2.7.7.2). Catalysed by riboflavin kinase / FMN adenylyltransferase: ribF.

## Histidine biosynthesis, PRPP => histidine (module M00026, complete in this genome)
(1) 5-Phospho-alpha-D-ribose 1-diphosphate <=> 1-(5-Phospho-D-ribosyl)-ATP. 1-(5-Phospho-D-ribosyl)-ATP + Diphosphate <=> ATP + 5-Phospho-alpha-D-ribose 1-diphosphate (R01071, EC 2.4.2.17). Catalysed by ATP phosphoribosyltransferase: hisG (P1P91_06955); ATP phosphoribosyltransferase regulatory subunit: P1P91_06740.
(2) 1-(5-Phospho-D-ribosyl)-ATP <=> Phosphoribosyl-AMP. 1-(5-Phospho-D-ribosyl)-ATP + H2O <=> Phosphoribosyl-AMP + Diphosphate (R04035, EC 3.6.1.31). Catalysed by phosphoribosyl-ATP pyrophosphohydrolase: P1P91_12805.
(3) Phosphoribosyl-AMP <=> 5-(5-Phospho-D-ribosylaminoformimino)-1-(5-phosphoribosyl)-imidazole-4-carboxamide. Phosphoribosyl-AMP + H2O <=> 5-(5-Phospho-D-ribosylaminoformimino)-1-(5-phosphoribosyl)-imidazole-4-carboxamide (R04037, EC 3.5.4.19). Catalysed by phosphoribosyl-AMP cyclohydrolase: hisI (P1P91_08380).
(4) 5-(5-Phospho-D-ribosylaminoformimino)-1-(5-phosphoribosyl)-imidazole-4-carboxamide <=> N-(5'-Phospho-D-1'-ribulosylformimino)-5-amino-1-(5''-phospho-D-ribosyl)-4-imidazolecarboxamide (R04640, EC 5.3.1.16). Catalysed by phosphoribosylformimino-5-aminoimidazole carboxamide ribotide isomerase: hisA (P1P91_03090).
(5) N-(5'-Phospho-D-1'-ribulosylformimino)-5-amino-1-(5''-phospho-D-ribosyl)-4-imidazolecarboxamide <=> D-erythro-1-(Imidazol-4-yl)glycerol 3-phosphate. N-(5'-Phospho-D-1'-ribulosylformimino)-5-amino-1-(5''-phospho-D-ribosyl)-4-imidazolecarboxamide + L-Glutamine <=> D-erythro-1-(Imidazol-4-yl)glycerol 3-phosphate + 1-(5'-Phosphoribosyl)-5-amino-4-imidazolecarboxamide + L-Glutamate (R04558, EC 4.3.2.10). Catalysed by imidazole glycerol-phosphate synthase subunit HisF: hisF (P1P91_03085); imidazole glycerol-phosphate synthase subunit HisH: hisH (P1P91_03095).
(6) D-erythro-1-(Imidazol-4-yl)glycerol 3-phosphate <=> 3-(Imidazol-4-yl)-2-oxopropyl phosphate. D-erythro-1-(Imidazol-4-yl)glycerol 3-phosphate <=> 3-(Imidazol-4-yl)-2-oxopropyl phosphate + H2O (R03457, EC 4.2.1.19). Catalysed by imidazoleglycerol-phosphate dehydratase: hisB (P1P91_03100).
(7) 3-(Imidazol-4-yl)-2-oxopropyl phosphate <=> L-Histidinol phosphate. L-Histidinol phosphate + 2-Oxoglutarate <=> 3-(Imidazol-4-yl)-2-oxopropyl phosphate + L-Glutamate (R03243, EC 2.6.1.9). Catalysed by histidinol-phosphate aminotransferase: hisC (P1P91_03045), P1P91_11980.
(8) L-Histidinol phosphate <=> L-Histidinol. Reaction R03013. No gene is listed for this step.
(9) L-Histidinol <=> L-Histidinal. L-Histidinol + NAD+ <=> L-Histidinal + NADH + H+ (R03012, EC 1.1.1.23). Catalysed by histidinol dehydrogenase: hisD (P1P91_06960).
(10) L-Histidinal <=> L-Histidine. L-Histidinal + H2O + NAD+ <=> L-Histidine + NADH + H+ (R01163, EC 1.1.1.23). Catalysed by histidinol dehydrogenase: hisD.

## Ubiquinone biosynthesis, prokaryotes, chorismate (+ polyprenyl-PP) => ubiquinol (module M00117, complete in this genome)
(1) Chorismate <=> 4-Hydroxybenzoate. 4-Hydroxybenzoate + Pyruvate <=> Chorismate (R01302, EC 4.1.3.40). Catalysed by chorismate lyase: P1P91_01375.
(2) 4-Hydroxybenzoate + all-trans-Polyprenyl diphosphate <=> 4-Hydroxy-3-polyprenylbenzoate. all-trans-Polyprenyl diphosphate + 4-Hydroxybenzoate <=> 4-Hydroxy-3-polyprenylbenzoate + Diphosphate (R05000, EC 2.5.1.39). Catalysed by 4-hydroxybenzoate polyprenyltransferase: ubiA (P1P91_01380).
(3) 4-Hydroxy-3-polyprenylbenzoate <=> 2-Polyprenylphenol. 2-Polyprenylphenol + CO2 <=> 4-Hydroxy-3-polyprenylbenzoate (R04985, EC 4.1.1.98). Catalysed by 4-hydroxy-3-polyprenylbenzoate decarboxylase: ubiD (P1P91_03630); flavin prenyltransferase: P1P91_09695.
(4) 2-Polyprenylphenol <=> 2-Polyprenyl-6-hydroxyphenol. 2-Polyprenylphenol + NADPH + H+ + Oxygen <=> 2-Polyprenyl-6-hydroxyphenol + NADP+ + H2O (R08768, EC 1.14.13.240). Catalysed by 2-polyprenylphenol 6-hydroxylase: P1P91_14735.
(5) 2-Polyprenyl-6-hydroxyphenol <=> 2-Polyprenyl-6-methoxyphenol. 2-Polyprenyl-6-hydroxyphenol + S-Adenosyl-L-methionine <=> 2-Polyprenyl-6-methoxyphenol + S-Adenosyl-L-homocysteine (R08769, EC 2.1.1.222). Catalysed by 2-polyprenyl-6-hydroxyphenyl methylase / 3-demethylubiquinone-9 3-methyltransferase: ubiG (P1P91_08460).
(6) 2-Polyprenyl-6-methoxyphenol <=> 2-Methoxy-6-all-trans-polyprenyl-1,4-benzoquinol. 2-Polyprenyl-6-methoxyphenol + Oxygen <=> 2-Methoxy-6-all-trans-polyprenyl-1,4-benzoquinol + H2O (R12658, EC 1.14.13.-). Catalysed by 2-octaprenyl-6-methoxyphenol hydroxylase: ubiH (P1P91_14740).
(7) 2-Methoxy-6-all-trans-polyprenyl-1,4-benzoquinol <=> 5-Methoxy-2-methyl-3-(all-trans-polyprenyl)benzene-1,4-diol. S-Adenosyl-L-methionine + 2-Methoxy-6-all-trans-polyprenyl-1,4-benzoquinol <=> S-Adenosyl-L-homocysteine + 5-Methoxy-2-methyl-3-(all-trans-polyprenyl)benzene-1,4-diol (R09737, EC 2.1.1.201). Catalysed by demethylmenaquinone methyltransferase / 2-methoxy-6-polyprenyl-1,4-benzoquinol methylase: ubiE (P1P91_12790).
(8) 5-Methoxy-2-methyl-3-(all-trans-polyprenyl)benzene-1,4-diol <=> 3-Demethylubiquinol. 5-Methoxy-2-methyl-3-(all-trans-polyprenyl)benzene-1,4-diol + Reduced acceptor + Oxygen <=> 3-Demethylubiquinol + Acceptor + H2O (R12067, EC 1.14.99.60). Catalysed by 3-demethoxyubiquinol 3-hydroxylase: P1P91_11975.
(9) 3-Demethylubiquinol <=> Ubiquinol. S-Adenosyl-L-methionine + 3-Demethylubiquinol <=> S-Adenosyl-L-homocysteine + Ubiquinol (R12657, EC 2.1.1.64). Catalysed by 2-polyprenyl-6-hydroxyphenyl methylase / 3-demethylubiquinone-9 3-methyltransferase: ubiG.

## Deoxyribonucleotide biosynthesis, ADP/GDP/CDP/UDP => dATP/dGTP/dCTP/dUTP (module M00053, complete in this genome)
(1) ADP <=> dADP. dADP + Thioredoxin disulfide + H2O <=> Thioredoxin + ADP (R02017, EC 1.17.4.1). Catalysed by ribonucleoside-diphosphate reductase alpha chain: nrdE (P1P91_07350), P1P91_14325; ribonucleoside-diphosphate reductase beta chain: nrdF (P1P91_07355).
(2) dADP <=> dATP. ATP + dADP <=> ADP + dATP (R01137, EC 2.7.4.6). Catalysed by nucleoside-diphosphate kinase: ndk (P1P91_04120).
(3) New starting compound: GDP <=> dGDP. dGDP + Thioredoxin disulfide + H2O <=> GDP + Thioredoxin (R02019, EC 1.17.4.1). Catalysed by ribonucleoside-diphosphate reductase alpha chain: nrdE, P1P91_14325; ribonucleoside-diphosphate reductase beta chain: nrdF.
(4) dGDP <=> dGTP. ATP + dGDP <=> ADP + dGTP (R01857, EC 2.7.4.6). Catalysed by nucleoside-diphosphate kinase: ndk.
(5) New starting compound: CDP <=> dCDP. dCDP + Thioredoxin disulfide + H2O <=> Thioredoxin + CDP (R02024, EC 1.17.4.1). Catalysed by ribonucleoside-diphosphate reductase alpha chain: nrdE, P1P91_14325; ribonucleoside-diphosphate reductase beta chain: nrdF.
(6) dCDP <=> dCTP. ATP + dCDP <=> ADP + dCTP (R02326, EC 2.7.4.6). Catalysed by nucleoside-diphosphate kinase: ndk.
(7) New starting compound: UDP <=> dUDP. dUDP + Thioredoxin disulfide + H2O <=> Thioredoxin + UDP (R02018, EC 1.17.4.1). Catalysed by ribonucleoside-diphosphate reductase alpha chain: nrdE, P1P91_14325; ribonucleoside-diphosphate reductase beta chain: nrdF.
(8) dUDP <=> dUTP. ATP + dUDP <=> ADP + dUTP (R02331, EC 2.7.4.6). Catalysed by nucleoside-diphosphate kinase: ndk.

## Siroheme biosynthesis, glutamyl-tRNA => siroheme (module M00846, complete in this genome)
(1) L-Glutamyl-tRNA(Glu) <=> (S)-4-Amino-5-oxopentanoate. Reaction R04109 (hemA), as in step 2 of module M00121.
(2) (S)-4-Amino-5-oxopentanoate <=> 5-Aminolevulinate. Reaction R02272 (hemL), as in step 3 of module M00121.
(3) 5-Aminolevulinate <=> Porphobilinogen. Reaction R00036 (hemB), as in step 4 of module M00121.
(4) Porphobilinogen <=> Hydroxymethylbilane. Reaction R00084 (hemC), as in step 5 of module M00121.
(5) Hydroxymethylbilane <=> Uroporphyrinogen III. Reaction R03165 (P1P91_01560), as in step 6 of module M00121.
(6) Uroporphyrinogen III <=> Precorrin 2. 2 S-Adenosyl-L-methionine + Uroporphyrinogen III <=> 2 S-Adenosyl-L-homocysteine + Precorrin 2 (R03194, EC 2.1.1.107). Catalysed by uroporphyrin-III C-methyltransferase / precorrin-2 dehydrogenase / sirohydrochlorin ferrochelatase: cobA (P1P91_09380); uroporphyrin-III C-methyltransferase: cobA (P1P91_11910); uroporphyrin-III C-methyltransferase: P1P91_01555.
(7) Precorrin 2 <=> Sirohydrochlorin. Precorrin 2 + NAD+ <=> Sirohydrochlorin + NADH + H+ (R03947, EC 1.3.1.76). Catalysed by uroporphyrin-III C-methyltransferase / precorrin-2 dehydrogenase / sirohydrochlorin ferrochelatase: cobA.
(8) Sirohydrochlorin <=> Siroheme. Siroheme + 2 H+ <=> Fe2+ + Sirohydrochlorin (R02864, EC 4.99.1.4). Catalysed by uroporphyrin-III C-methyltransferase / precorrin-2 dehydrogenase / sirohydrochlorin ferrochelatase: cobA.

## Ubiquinone biosynthesis, O2-independent, prokaryotes, chorismate (+ polyprenyl-PP) => ubiquinol (module M00989, complete in this genome)
(1) Chorismate <=> 4-Hydroxybenzoate. Reaction R01302 (P1P91_01375), as in step 1 of module M00117.
(2) 4-Hydroxybenzoate + all-trans-Polyprenyl diphosphate <=> 4-Hydroxy-3-polyprenylbenzoate. Reaction R05000 (ubiA), as in step 2 of module M00117.
(3) 4-Hydroxy-3-polyprenylbenzoate <=> 2-Polyprenylphenol. Reaction R04985 (ubiD, P1P91_09695), as in step 3 of module M00117.
(4) 2-Polyprenylphenol <=> 2-Polyprenyl-6-hydroxyphenol. 2-Polyprenylphenol + Prephenate + Acceptor <=> 2-Polyprenyl-6-hydroxyphenol + Phenylpyruvate + CO2 + Reduced acceptor (R13439, EC 1.97.1.15). Catalysed by 2-(all-trans-polyprenyl)phenol 6-hydroxylase (prephenate) UbiU: P1P91_11845; 2-(all-trans-polyprenyl)phenol 6-hydroxylase (prephenate) UbiV: P1P91_11850.
(5) 2-Polyprenyl-6-hydroxyphenol <=> 2-Polyprenyl-6-methoxyphenol. Reaction R08769 (ubiG), as in step 5 of module M00117.
(6) 2-Polyprenyl-6-methoxyphenol <=> 2-Methoxy-6-all-trans-polyprenyl-1,4-benzoquinol. 2-Polyprenyl-6-methoxyphenol + Prephenate + Acceptor <=> 2-Methoxy-6-all-trans-polyprenyl-1,4-benzoquinol + Phenylpyruvate + CO2 + Reduced acceptor (R13440, EC 1.97.1.15). Catalysed by 2-(all-trans-polyprenyl)phenol 6-hydroxylase (prephenate) UbiU: P1P91_11845; 2-(all-trans-polyprenyl)phenol 6-hydroxylase (prephenate) UbiV: P1P91_11850.
(7) 2-Methoxy-6-all-trans-polyprenyl-1,4-benzoquinol <=> 5-Methoxy-2-methyl-3-(all-trans-polyprenyl)benzene-1,4-diol. Reaction R09737 (ubiE), as in step 7 of module M00117.
(8) 5-Methoxy-2-methyl-3-(all-trans-polyprenyl)benzene-1,4-diol <=> 3-Demethylubiquinol. 5-Methoxy-2-methyl-3-(all-trans-polyprenyl)benzene-1,4-diol + Prephenate + Acceptor <=> 3-Demethylubiquinol + Phenylpyruvate + CO2 + Reduced acceptor (R13441, EC 1.97.1.15). Catalysed by 2-(all-trans-polyprenyl)phenol 6-hydroxylase (prephenate) UbiU: P1P91_11845; 2-(all-trans-polyprenyl)phenol 6-hydroxylase (prephenate) UbiV: P1P91_11850.
(9) 3-Demethylubiquinol <=> Ubiquinol. Reaction R12657 (ubiG), as in step 9 of module M00117.

## Shikimate pathway, phosphoenolpyruvate + erythrose-4P => chorismate (module M00022, complete in this genome)
(1) Phosphoenolpyruvate + D-Erythrose 4-phosphate <=> 2-Dehydro-3-deoxy-D-arabino-heptonate 7-phosphate. Phosphoenolpyruvate + D-Erythrose 4-phosphate + H2O <=> 2-Dehydro-3-deoxy-D-arabino-heptonate 7-phosphate + Orthophosphate (R01826, EC 2.5.1.54). Catalysed by 3-deoxy-7-phosphoheptulonate synthase: P1P91_03645, P1P91_07410.
(2) 2-Dehydro-3-deoxy-D-arabino-heptonate 7-phosphate <=> 3-Dehydroquinate. 2-Dehydro-3-deoxy-D-arabino-heptonate 7-phosphate <=> 3-Dehydroquinate + Orthophosphate (R03083, EC 4.2.3.4). Catalysed by 3-dehydroquinate synthase: aroB (P1P91_11785).
(3) 3-Dehydroquinate <=> 3-Dehydroshikimate. 3-Dehydroquinate <=> 3-Dehydroshikimate + H2O (R03084, EC 4.2.1.10). Catalysed by 3-dehydroquinate dehydratase II: aroQ (P1P91_01540).
(4) 3-Dehydroshikimate <=> Shikimate. Shikimate + NADP+ <=> 3-Dehydroshikimate + NADPH + H+ (R02413, EC 1.1.1.25). Catalysed by shikimate dehydrogenase: aroE (P1P91_03935).
(5) Shikimate <=> Shikimate 3-phosphate. ATP + Shikimate <=> ADP + Shikimate 3-phosphate (R02412, EC 2.7.1.71). Catalysed by shikimate kinase: aroK (P1P91_11790).
(6) Shikimate 3-phosphate <=> 5-O-(1-Carboxyvinyl)-3-phosphoshikimate. Phosphoenolpyruvate + Shikimate 3-phosphate <=> Orthophosphate + 5-O-(1-Carboxyvinyl)-3-phosphoshikimate (R03460, EC 2.5.1.19). Catalysed by cyclohexadieny/prephenate dehydrogenase / 3-phosphoshikimate 1-carboxyvinyltransferase: P1P91_08855.
(7) 5-O-(1-Carboxyvinyl)-3-phosphoshikimate <=> Chorismate. 5-O-(1-Carboxyvinyl)-3-phosphoshikimate <=> Chorismate + Orthophosphate (R01714, EC 4.2.3.5). Catalysed by chorismate synthase: aroC (P1P91_10775).

## Pyridoxal phosphate biosynthesis, erythrose-4P => pyridoxal-P (module M00124, complete in this genome)
(1) D-Erythrose 4-phosphate <=> 4-Phospho-D-erythronate. D-Erythrose 4-phosphate + NAD+ + H2O <=> 4-Phospho-D-erythronate + NADH + H+ (R01825, EC 1.2.1.72). Catalysed by D-erythrose 4-phosphate dehydrogenase: P1P91_14630.
(2) 4-Phospho-D-erythronate <=> 2-Oxo-3-hydroxy-4-phosphobutanoate. 4-Phospho-D-erythronate + NAD+ <=> 2-Oxo-3-hydroxy-4-phosphobutanoate + NADH + H+ (R04210, EC 1.1.1.290). Catalysed by erythronate-4-phosphate dehydrogenase: pdxB (P1P91_11010).
(3) 2-Oxo-3-hydroxy-4-phosphobutanoate <=> O-Phospho-4-hydroxy-L-threonine. O-Phospho-4-hydroxy-L-threonine + 2-Oxoglutarate <=> 2-Oxo-3-hydroxy-4-phosphobutanoate + L-Glutamate (R05085, EC 2.6.1.52). Catalysed by phosphoserine aminotransferase: serC (P1P91_08865).
(4) O-Phospho-4-hydroxy-L-threonine <=> 2-Amino-3-oxo-4-phosphonooxybutyrate. O-Phospho-4-hydroxy-L-threonine + NAD+ <=> 2-Amino-3-oxo-4-phosphonooxybutyrate + NADH + H+ (R05681, EC 1.1.1.262). Catalysed by 4-hydroxythreonine-4-phosphate dehydrogenase: pdxA (P1P91_04270).
(5) 2-Amino-3-oxo-4-phosphonooxybutyrate <=> 3-Amino-2-oxopropyl phosphate. 2-Amino-3-oxo-4-phosphonooxybutyrate <=> 3-Amino-2-oxopropyl phosphate + CO2 (R07406, EC 1.1.1.262). Catalysed by 4-hydroxythreonine-4-phosphate dehydrogenase: pdxA.
(6) 3-Amino-2-oxopropyl phosphate <=> Pyridoxine phosphate. 3-Amino-2-oxopropyl phosphate + 1-Deoxy-D-xylulose 5-phosphate <=> Pyridoxine phosphate + Orthophosphate + 2 H2O (R05838, EC 2.6.99.2). Catalysed by pyridoxine 5-phosphate synthase: pdxJ (P1P91_07460).
(7) Pyridoxine phosphate <=> Pyridoxal phosphate. Pyridoxine phosphate + Oxygen <=> Hydrogen peroxide + Pyridoxal phosphate (R00278, EC 1.4.3.5). Catalysed by pyridoxamine 5'-phosphate oxidase: pdxH (P1P91_08165).

## UDP-MurNAc biosynthesis, Fru-6P => UDP-MurNAc (module M00995, complete in this genome)
(1) D-Fructose 6-phosphate <=> D-Glucosamine 6-phosphate. L-Glutamine + D-Fructose 6-phosphate <=> L-Glutamate + D-Glucosamine 6-phosphate (R00768, EC 2.6.1.16). Catalysed by glutamine---fructose-6-phosphate transaminase (isomerizing): glmS (P1P91_00680).
(2) D-Glucosamine 6-phosphate <=> alpha-D-Glucosamine 1-phosphate. alpha-D-Glucosamine 1-phosphate <=> D-Glucosamine 6-phosphate (R02060, EC 5.4.2.10). Catalysed by phosphoglucosamine mutase: glmM (P1P91_02830).
(3) alpha-D-Glucosamine 1-phosphate <=> N-Acetyl-alpha-D-glucosamine 1-phosphate. Acetyl-CoA + alpha-D-Glucosamine 1-phosphate <=> CoA + N-Acetyl-alpha-D-glucosamine 1-phosphate (R05332, EC 2.3.1.157). Catalysed by bifunctional UDP-N-acetylglucosamine pyrophosphorylase / glucosamine-1-phosphate N-acetyltransferase: glmU (P1P91_00675).
(4) N-Acetyl-alpha-D-glucosamine 1-phosphate <=> UDP-N-acetyl-alpha-D-glucosamine. UTP + N-Acetyl-alpha-D-glucosamine 1-phosphate <=> Diphosphate + UDP-N-acetyl-alpha-D-glucosamine (R00416, EC 2.7.7.23). Catalysed by bifunctional UDP-N-acetylglucosamine pyrophosphorylase / glucosamine-1-phosphate N-acetyltransferase: glmU.
(5) UDP-N-acetyl-alpha-D-glucosamine <=> UDP-N-acetyl-3-(1-carboxyvinyl)-D-glucosamine. Phosphoenolpyruvate + UDP-N-acetyl-alpha-D-glucosamine <=> UDP-N-acetyl-3-(1-carboxyvinyl)-D-glucosamine + Orthophosphate (R00660, EC 2.5.1.7). Catalysed by UDP-N-acetylglucosamine 1-carboxyvinyltransferase: murA (P1P91_06950).
(6) UDP-N-acetyl-3-(1-carboxyvinyl)-D-glucosamine <=> UDP-N-acetylmuramate. UDP-N-acetylmuramate + NAD+ <=> UDP-N-acetyl-3-(1-carboxyvinyl)-D-glucosamine + NADH + H+ (R03191, EC 1.3.1.98). Catalysed by UDP-N-acetylmuramate dehydrogenase: murB (P1P91_07205). Alternatively: UDP-N-acetylmuramate + NADP+ <=> UDP-N-acetyl-3-(1-carboxyvinyl)-D-glucosamine + NADPH + H+ (R03192, EC 1.3.1.98). Catalysed by UDP-N-acetylmuramate dehydrogenase: murB.

## Methylcitrate cycle (module M00982, complete in this genome)
(1) Oxaloacetate + Propanoyl-CoA <=> 2-Methylcitrate. 2-Methylcitrate + CoA <=> Propanoyl-CoA + Oxaloacetate + H2O (R00931, EC 2.3.3.5). Catalysed by 2-methylcitrate synthase: prpC.
(2) 2-Methylcitrate <=> 2-Methyl-trans-aconitate. Reaction R11263. No gene is listed for this step.
(3) 2-Methyl-trans-aconitate <=> (Z)-But-2-ene-1,2,3-tricarboxylate. Reaction R11264. No gene is listed for this step.
  Alternative to steps 2-3: 2-Methylcitrate <=> (Z)-But-2-ene-1,2,3-tricarboxylate. 2-Methylcitrate <=> (Z)-But-2-ene-1,2,3-tricarboxylate + H2O (R04424, EC 4.2.1.79). Catalysed by 2-methylcitrate dehydratase: P1P91_10270.
(4) (Z)-But-2-ene-1,2,3-tricarboxylate <=> (2S,3R)-3-Hydroxybutane-1,2,3-tricarboxylate. (2S,3R)-3-Hydroxybutane-1,2,3-tricarboxylate <=> (Z)-But-2-ene-1,2,3-tricarboxylate + H2O (R04425, EC 4.2.1.99). Catalysed by aconitate hydratase 2 / 2-methylisocitrate dehydratase: acnB; aconitate hydratase A / 2-methylisocitrate dehydratase: acnA.
(5) (2S,3R)-3-Hydroxybutane-1,2,3-tricarboxylate <=> Succinate. (2S,3R)-3-Hydroxybutane-1,2,3-tricarboxylate <=> Pyruvate + Succinate (R00409, EC 4.1.3.30). Catalysed by isocitrate/methylisocitrate lyase: P1P91_11135; methylisocitrate lyase: prpB (P1P91_10280).
(6) Succinate <=> Fumarate. Reaction R02164 (sdhA, P1P91_11235, sdhC, sdhD), as in step 8 of module M00009.
(7) Fumarate <=> (S)-Malate. Reaction R01082 (P1P91_08560, P1P91_07605), as in step 9 of module M00009.
(8) (S)-Malate <=> Oxaloacetate. Reaction R00342 (P1P91_06210), as in step 10 of module M00009.

## Tryptophan biosynthesis, chorismate => tryptophan (module M00023, complete in this genome)
(1) Chorismate <=> Anthranilate. Chorismate + Ammonia <=> Anthranilate + Pyruvate + H2O (R00985, EC 4.1.3.27). Catalysed by anthranilate synthase component I: trpE (P1P91_10420); anthranilate synthase component II: P1P91_10350. Alternatively: Chorismate + L-Glutamine <=> Anthranilate + Pyruvate + L-Glutamate (R00986, EC 4.1.3.27). Catalysed by anthranilate synthase component I: trpE; anthranilate synthase component II: P1P91_10350.
(2) Anthranilate <=> N-(5-Phospho-D-ribosyl)anthranilate. N-(5-Phospho-D-ribosyl)anthranilate + Diphosphate <=> Anthranilate + 5-Phospho-alpha-D-ribose 1-diphosphate (R01073, EC 2.4.2.18). Catalysed by anthranilate phosphoribosyltransferase: trpD (P1P91_10345).
(3) N-(5-Phospho-D-ribosyl)anthranilate <=> 1-(2-Carboxyphenylamino)-1-deoxy-D-ribulose 5-phosphate (R03509, EC 5.3.1.24). Catalysed by phosphoribosylanthranilate isomerase: P1P91_09450.
(4) 1-(2-Carboxyphenylamino)-1-deoxy-D-ribulose 5-phosphate <=> Indoleglycerol phosphate. 1-(2-Carboxyphenylamino)-1-deoxy-D-ribulose 5-phosphate <=> Indoleglycerol phosphate + CO2 + H2O (R03508, EC 4.1.1.48). Catalysed by indole-3-glycerol phosphate synthase: trpC (P1P91_10340).
(5) Indoleglycerol phosphate <=> L-Tryptophan. L-Serine + Indoleglycerol phosphate <=> L-Tryptophan + D-Glyceraldehyde 3-phosphate + H2O (R02722, EC 4.2.1.20). Catalysed by tryptophan synthase alpha chain: trpA (P1P91_09440); tryptophan synthase beta chain: trpB (P1P91_09445).

## Ornithine biosynthesis, glutamate => ornithine (module M00028, complete in this genome)
(1) L-Glutamate <=> N-Acetyl-L-glutamate. Acetyl-CoA + L-Glutamate <=> CoA + N-Acetyl-L-glutamate (R00259, EC 2.3.1.1). Catalysed by glutamate N-acetyltransferase / amino-acid N-acetyltransferase: argJ (P1P91_07145); amino-acid N-acetyltransferase: argA (P1P91_11565).
(2) N-Acetyl-L-glutamate <=> N-Acetyl-L-glutamate 5-phosphate. ATP + N-Acetyl-L-glutamate <=> ADP + N-Acetyl-L-glutamate 5-phosphate (R02649, EC 2.7.2.8). Catalysed by acetylglutamate kinase: argB (P1P91_03450).
(3) N-Acetyl-L-glutamate 5-phosphate <=> N-Acetyl-L-glutamate 5-semialdehyde. N-Acetyl-L-glutamate 5-semialdehyde + Orthophosphate + NADP+ <=> N-Acetyl-L-glutamate 5-phosphate + NADPH + H+ (R03443, EC 1.2.1.38). Catalysed by N-acetyl-gamma-glutamyl-phosphate reductase: argC (P1P91_00560).
(4) N-Acetyl-L-glutamate 5-semialdehyde <=> N-Acetylornithine. N-Acetylornithine + 2-Oxoglutarate <=> N-Acetyl-L-glutamate 5-semialdehyde + L-Glutamate (R02283, EC 2.6.1.11). Catalysed by acetylornithine/N-succinyldiaminopimelate aminotransferase: P1P91_04955.
(5) N-Acetylornithine <=> L-Ornithine. N-Acetylornithine + H2O <=> Acetate + L-Ornithine (R00669, EC 3.5.1.16). Catalysed by acetylornithine deacetylase: argE (P1P91_02510), argE (P1P91_05030). Alternatively: N-Acetylornithine + L-Glutamate <=> L-Ornithine + N-Acetyl-L-glutamate (R02282, EC 2.3.1.35). Catalysed by glutamate N-acetyltransferase / amino-acid N-acetyltransferase: argJ.

## Glyoxylate cycle (module M00012, complete in this genome)
(1) Acetyl-CoA + Oxaloacetate <=> Citrate. Reaction R00351 (gltA, prpC), as in step 1 of module M00009.
(2) Citrate <=> cis-Aconitate. Reaction R01325 (acnA, P1P91_11840, acnB), as in step 2 of module M00009.
(3) cis-Aconitate <=> Isocitrate. Reaction R01900 (acnA, P1P91_11840, acnB), as in step 2 of module M00009.
(4) Isocitrate <=> Glyoxylate. Isocitrate <=> Succinate + Glyoxylate (R00479, EC 4.1.3.1). Catalysed by isocitrate/methylisocitrate lyase: P1P91_11135.
(5) Acetyl-CoA + Glyoxylate <=> (S)-Malate. (S)-Malate + CoA <=> Acetyl-CoA + H2O + Glyoxylate (R00472, EC 2.3.3.9). Catalysed by malate synthase: P1P91_01800.
(6) (S)-Malate <=> Oxaloacetate. Reaction R00342 (P1P91_06210), as in step 10 of module M00009.

## Glycolysis, core module involving three-carbon compounds (module M00002, complete in this genome)
(1) Glycerone phosphate <=> D-Glyceraldehyde 3-phosphate. D-Glyceraldehyde 3-phosphate <=> Glycerone phosphate (R01015, EC 5.3.1.1). Catalysed by triosephosphate isomerase (TIM): tpiA (P1P91_02835).
(2) D-Glyceraldehyde 3-phosphate <=> 3-Phospho-D-glyceroyl phosphate. D-Glyceraldehyde 3-phosphate + Orthophosphate + NAD+ <=> 3-Phospho-D-glyceroyl phosphate + NADH + H+ (R01061, EC 1.2.1.12). Catalysed by glyceraldehyde 3-phosphate dehydrogenase (phosphorylating): P1P91_09580.
(3) 3-Phospho-D-glyceroyl phosphate <=> 3-Phospho-D-glycerate. ATP + 3-Phospho-D-glycerate <=> ADP + 3-Phospho-D-glyceroyl phosphate (R01512, EC 2.7.2.3). Catalysed by phosphoglycerate kinase: P1P91_14635.
(4) 3-Phospho-D-glycerate <=> 2-Phospho-D-glycerate. 2-Phospho-D-glycerate <=> 3-Phospho-D-glycerate (R01518, EC 5.4.2.12). Catalysed by 2,3-bisphosphoglycerate-independent phosphoglycerate mutase: gpmI (P1P91_14720).
(5) 2-Phospho-D-glycerate <=> Phosphoenolpyruvate. 2-Phospho-D-glycerate <=> Phosphoenolpyruvate + H2O (R00658, EC 4.2.1.11). Catalysed by enolase 1/2/3: eno (P1P91_11750).
(6) Phosphoenolpyruvate <=> Pyruvate. ATP + Pyruvate <=> ADP + Phosphoenolpyruvate (R00200, EC 2.7.1.40). Catalysed by pyruvate kinase: pyk (P1P91_14250).

## Threonine biosynthesis, aspartate => homoserine => threonine (module M00018, complete in this genome)
(1) L-Aspartate <=> 4-Phospho-L-aspartate. Reaction R00480 (P1P91_11710), as in step 1 of module M00016.
(2) 4-Phospho-L-aspartate <=> L-Aspartate 4-semialdehyde. Reaction R02291 (asd), as in step 2 of module M00016.
(3) L-Aspartate 4-semialdehyde <=> L-Homoserine. L-Homoserine + NAD+ <=> L-Aspartate 4-semialdehyde + NADH + H+ (R01773, EC 1.1.1.3). Catalysed by homoserine dehydrogenase: P1P91_03305. Alternatively: L-Homoserine + NADP+ <=> L-Aspartate 4-semialdehyde + NADPH + H+ (R01775, EC 1.1.1.3). Catalysed by homoserine dehydrogenase: P1P91_03305.
(4) L-Homoserine <=> O-Phospho-L-homoserine. ATP + L-Homoserine <=> ADP + O-Phospho-L-homoserine (R01771, EC 2.7.1.39). Catalysed by homoserine kinase type II: P1P91_03165.
(5) O-Phospho-L-homoserine <=> L-Threonine. O-Phospho-L-homoserine + H2O <=> L-Threonine + Orthophosphate (R01466, EC 4.2.3.1). Catalysed by threonine synthase: thrC (P1P91_03310).

## Pyrimidine deoxyribonucleotide biosynthesis, UDP => dTTP (module M00938, complete in this genome)
(1) UDP <=> dUDP. Reaction R02018 (nrdE, P1P91_14325, nrdF), as in step 7 of module M00053.
(2) dUDP <=> dUTP. Reaction R02331 (ndk), as in step 8 of module M00053.
(3) dUTP <=> dUMP. dUTP + H2O <=> dUMP + Diphosphate (R02100, EC 3.6.1.23). Catalysed by dUTP diphosphatase: dut (P1P91_03460).
(4) dUMP <=> dTMP. dUMP + 5,10-Methylenetetrahydrofolate <=> Dihydrofolate + dTMP (R02101, EC 2.1.1.45). Catalysed by thymidylate synthase: P1P91_05500.
(5) dTMP <=> dTDP. ATP + dTMP <=> ADP + dTDP (R02094, EC 2.7.4.9). Catalysed by dTMP kinase: tmk (P1P91_07275).
(6) dTDP <=> dTTP. ATP + dTDP <=> ADP + dTTP (R02093, EC 2.7.4.6). Catalysed by nucleoside-diphosphate kinase: ndk.

## Adenine ribonucleotide degradation, AMP => Urate (module M00958, complete in this genome)
(1) AMP <=> IMP. Reaction R00181. No gene is listed for this step.
(2) IMP <=> Inosine. IMP + H2O <=> Inosine + Orthophosphate (R01126, EC 3.1.3.5, 3.1.3.-). Catalysed by 5'/3'-nucleotidase: surE (P1P91_04210); GMP/IMP 5'-nucleotidase: yrfG (P1P91_06145).
(3) From the substrate of step 1: AMP <=> Adenosine. AMP + H2O <=> Adenosine + Orthophosphate (R00183, EC 3.1.3.5). Catalysed by 5'/3'-nucleotidase: surE.
